# Histidine metabolism - Burkholderia ambifaria MC40-6
KEGG pathway bac00340
Organism: Burkholderia ambifaria MC40-6 (Prokaryotes > Bacteria > Betaproteobacteria > Burkholderia)
Projected from a reference pathway through KEGG orthologs, so not all of it need apply to this organism.
Class: Metabolism > Amino acid metabolism

Histidine biosynthesis, PRPP => histidine (module M00026, complete in this genome):
1) 5-Phospho-alpha-D-ribose 1-diphosphate <=> 1-(5-Phospho-D-ribosyl)-ATP. 1-(5-Phospho-D-ribosyl)-ATP + Diphosphate <=> ATP + 5-Phospho-alpha-D-ribose 1-diphosphate (R01071, EC 2.4.2.17). Catalysed by ATP phosphoribosyltransferase: BamMC406_0351; ATP phosphoribosyltransferase regulatory subunit: BamMC406_1713.
2) 1-(5-Phospho-D-ribosyl)-ATP => Phosphoribosyl-AMP. 1-(5-Phospho-D-ribosyl)-ATP + H2O <=> Phosphoribosyl-AMP + Diphosphate (R04035, EC 3.6.1.31). Catalysed by phosphoribosyl-ATP pyrophosphohydrolase: BamMC406_0360.
3) Phosphoribosyl-AMP => 5-(5-Phospho-D-ribosylaminoformimino)-1-(5-phosphoribosyl)-imidazole-4-carboxamide. Phosphoribosyl-AMP + H2O <=> 5-(5-Phospho-D-ribosylaminoformimino)-1-(5-phosphoribosyl)-imidazole-4-carboxamide (R04037, EC 3.5.4.19). Catalysed by phosphoribosyl-AMP cyclohydrolase: BamMC406_0359.
4) 5-(5-Phospho-D-ribosylaminoformimino)-1-(5-phosphoribosyl)-imidazole-4-carboxamide <=> N-(5'-Phospho-D-1'-ribulosylformimino)-5-amino-1-(5''-phospho-D-ribosyl)-4-imidazolecarboxamide (R04640, EC 5.3.1.16). Catalysed by phosphoribosylformimino-5-aminoimidazole carboxamide ribotide isomerase: BamMC406_0357.
5) N-(5'-Phospho-D-1'-ribulosylformimino)-5-amino-1-(5''-phospho-D-ribosyl)-4-imidazolecarboxamide => D-erythro-1-(Imidazol-4-yl)glycerol 3-phosphate. N-(5'-Phospho-D-1'-ribulosylformimino)-5-amino-1-(5''-phospho-D-ribosyl)-4-imidazolecarboxamide + L-Glutamine <=> D-erythro-1-(Imidazol-4-yl)glycerol 3-phosphate + 1-(5'-Phosphoribosyl)-5-amino-4-imidazolecarboxamide + L-Glutamate (R04558, EC 4.3.2.10). Catalysed by imidazole glycerol-phosphate synthase subunit HisF: BamMC406_0358; imidazole glycerol-phosphate synthase subunit HisH: BamMC406_0356.
6) D-erythro-1-(Imidazol-4-yl)glycerol 3-phosphate => 3-(Imidazol-4-yl)-2-oxopropyl phosphate. D-erythro-1-(Imidazol-4-yl)glycerol 3-phosphate <=> 3-(Imidazol-4-yl)-2-oxopropyl phosphate + H2O (R03457, EC 4.2.1.19). Catalysed by imidazoleglycerol-phosphate dehydratase: BamMC406_0354.
7) 3-(Imidazol-4-yl)-2-oxopropyl phosphate <=> L-Histidinol phosphate. L-Histidinol phosphate + 2-Oxoglutarate <=> 3-(Imidazol-4-yl)-2-oxopropyl phosphate + L-Glutamate (R03243, EC 2.6.1.9). Catalysed by histidinol-phosphate aminotransferase: BamMC406_2723, BamMC406_0353.
8) L-Histidinol phosphate => L-Histidinol. Reaction R03013. No gene is listed for this step.
9) L-Histidinol => L-Histidinal. L-Histidinol + NAD+ <=> L-Histidinal + NADH + H+ (R03012, EC 1.1.1.23). Catalysed by histidinol dehydrogenase: BamMC406_0352.
10) L-Histidinal => L-Histidine. L-Histidinal + H2O + NAD+ <=> L-Histidine + NADH + H+ (R01163, EC 1.1.1.23). Catalysed by histidinol dehydrogenase: BamMC406_0352.

Histidine degradation, histidine => N-formiminoglutamate => glutamate (module M00045, complete in this genome):
1) L-Histidine => Urocanate. L-Histidine <=> Urocanate + Ammonia (R01168, EC 4.3.1.3). Catalysed by histidine ammonia-lyase: BamMC406_2088, BamMC406_5619, BamMC406_4079.
2) Urocanate => 4-Imidazolone-5-propanoate. 4-Imidazolone-5-propanoate <=> Urocanate + H2O (R02914, EC 4.2.1.49). Catalysed by urocanate hydratase: BamMC406_2086.
3) 4-Imidazolone-5-propanoate => N-Formimino-L-glutamate. 4-Imidazolone-5-propanoate + H2O <=> N-Formimino-L-glutamate (R02288, EC 3.5.2.7). Catalysed by imidazolonepropionase: BamMC406_2084.
4) N-Formimino-L-glutamate => N-Formyl-L-glutamate. N-Formimino-L-glutamate + H2O <=> N-Formyl-L-glutamate + Ammonia (R02286, EC 3.5.3.13). Catalysed by formimidoylglutamate deiminase: BamMC406_2083.
5) N-Formyl-L-glutamate => L-Glutamate. N-Formyl-L-glutamate + H2O <=> Formate + L-Glutamate (R00525, EC 3.5.1.68). Catalysed by N-formylglutamate deformylase: BamMC406_2082.

Further reactions:
- L-Histidine => Hercynine. L-Histidine + 3 S-Adenosyl-L-methionine + H+ <=> Hercynine + 3 S-Adenosyl-L-homocysteine (R01169, EC 2.1.1.44). Catalysed by L-histidine Nalpha-methyltransferase: BamMC406_0023.
- Imidazole-4-acetaldehyde => Imidazole-4-acetate. Imidazole-4-acetaldehyde + NAD+ + H2O <=> Imidazole-4-acetate + NADH + H+ (R04065, EC 1.2.1.3). Catalysed by aldehyde dehydrogenase (NAD+): BamMC406_2328, BamMC406_3376, BamMC406_1677, BamMC406_4653, BamMC406_5858, BamMC406_6066, BamMC406_5628.

Modules complete in this genome:
- Histidine biosynthesis, PRPP => histidine (M00026)
- Histidine degradation, histidine => N-formiminoglutamate => glutamate (M00045)
